One subsystem of AGORA2 Acinetobacter baumannii ABNIH6, a genome-scale metabolic model of Acinetobacter baumannii ABNIH6, version 2.01: 8 reactions and 14 genes.

1. acetyl-CoA C-acyltransferase (butanoyl-CoA) (r), EC 2.3.1.16
   Acetyl-CoA + Butanoyl-CoA <-> 3-Oxohexanoyl-CoA + CoA  (cytosol)
   Genes: (Acinetobacter_baumannii_ABNIH6__.RAST.CDS.19 or Acinetobacter_baumannii_ABNIH6__.RAST.CDS.2522 or Acinetobacter_baumannii_ABNIH6__.RAST.CDS.1237 or Acinetobacter_baumannii_ABNIH6__.RAST.CDS.1713 or Acinetobacter_baumannii_ABNIH6__.RAST.CDS.1724 or Acinetobacter_baumannii_ABNIH6__.RAST.CDS.1714) or (Acinetobacter_baumannii_ABNIH6__.RAST.CDS.2522 or Acinetobacter_baumannii_ABNIH6__.RAST.CDS.1237 or Acinetobacter_baumannii_ABNIH6__.RAST.CDS.3718 or Acinetobacter_baumannii_ABNIH6__.RAST.CDS.3878 or Acinetobacter_baumannii_ABNIH6__.RAST.CDS.1724 or Acinetobacter_baumannii_ABNIH6__.RAST.CDS.19 or Acinetobacter_baumannii_ABNIH6__.RAST.CDS.2466 or Acinetobacter_baumannii_ABNIH6__.RAST.CDS.1713 or Acinetobacter_baumannii_ABNIH6__.RAST.CDS.389 or Acinetobacter_baumannii_ABNIH6__.RAST.CDS.3780 or Acinetobacter_baumannii_ABNIH6__.RAST.CDS.1714)

2. acetyl-CoA C-acyltransferase (hexanoyl-CoA) (r), EC 2.3.1.16
   Acetyl-CoA + Hexanoyl-CoA (n-C6:0CoA) <-> 3-Oxooctanoyl-CoA + CoA  (cytosol)
   Genes: Acinetobacter_baumannii_ABNIH6__.RAST.CDS.1724 or Acinetobacter_baumannii_ABNIH6__.RAST.CDS.1714 or Acinetobacter_baumannii_ABNIH6__.RAST.CDS.1713 or Acinetobacter_baumannii_ABNIH6__.RAST.CDS.2522 or Acinetobacter_baumannii_ABNIH6__.RAST.CDS.1237 or Acinetobacter_baumannii_ABNIH6__.RAST.CDS.19

3. acetyl-CoA C-acyltransferase (octanoyl-CoA) (r), EC 2.3.1.16
   Acetyl-CoA + Octanoyl-CoA (n-C8:0CoA) <-> 3-Oxodecanoyl-CoA + CoA  (cytosol)
   Genes: Acinetobacter_baumannii_ABNIH6__.RAST.CDS.1714 or Acinetobacter_baumannii_ABNIH6__.RAST.CDS.1724 or Acinetobacter_baumannii_ABNIH6__.RAST.CDS.19 or Acinetobacter_baumannii_ABNIH6__.RAST.CDS.1237 or Acinetobacter_baumannii_ABNIH6__.RAST.CDS.2522 or Acinetobacter_baumannii_ABNIH6__.RAST.CDS.1713

4. acetyl-CoA C-acyltransferase (decanoyl-CoA) (r), EC 2.3.1.16
   Acetyl-CoA + Decanoyl-CoA (n-C10:0CoA) <-> 3-Oxododecanoyl-CoA + CoA  (cytosol)
   Genes: Acinetobacter_baumannii_ABNIH6__.RAST.CDS.1713 or Acinetobacter_baumannii_ABNIH6__.RAST.CDS.2522 or Acinetobacter_baumannii_ABNIH6__.RAST.CDS.1237 or Acinetobacter_baumannii_ABNIH6__.RAST.CDS.19 or Acinetobacter_baumannii_ABNIH6__.RAST.CDS.1724 or Acinetobacter_baumannii_ABNIH6__.RAST.CDS.1714

5. acetyl-CoA C-acyltransferase (dodecanoyl-CoA) (r), EC 2.3.1.16
   Acetyl-CoA + Dodecanoyl-CoA (n-C12:0CoA) <-> 3-Oxotetradecanoyl-CoA + CoA  (cytosol)
   Genes: Acinetobacter_baumannii_ABNIH6__.RAST.CDS.1714 or Acinetobacter_baumannii_ABNIH6__.RAST.CDS.1724 or Acinetobacter_baumannii_ABNIH6__.RAST.CDS.19 or Acinetobacter_baumannii_ABNIH6__.RAST.CDS.2522 or Acinetobacter_baumannii_ABNIH6__.RAST.CDS.1237 or Acinetobacter_baumannii_ABNIH6__.RAST.CDS.1713

6. acetyl-CoA C-acyltransferase (tetradecanoyl-CoA) (r), EC 2.3.1.16
   Acetyl-CoA + Tetradecanoyl-CoA (n-C14:0CoA) <-> 3-oxopalmitoyl-CoA(4-) + CoA  (cytosol)
   Genes: Acinetobacter_baumannii_ABNIH6__.RAST.CDS.1724 or Acinetobacter_baumannii_ABNIH6__.RAST.CDS.1714 or Acinetobacter_baumannii_ABNIH6__.RAST.CDS.1237 or Acinetobacter_baumannii_ABNIH6__.RAST.CDS.2522 or Acinetobacter_baumannii_ABNIH6__.RAST.CDS.1713 or Acinetobacter_baumannii_ABNIH6__.RAST.CDS.19

7. Acetyl Coenzyme A Acp Transacylase, EC 2.3.1.38
   acyl carrier protein + Acetyl-CoA <-> Acetyl-ACP + CoA  (cytosol)
   Genes: Acinetobacter_baumannii_ABNIH6__.RAST.CDS.2388 and unknown gene

8. Malonyl Coenzyme A-Acp Transacylase, EC 2.3.1.85
   acyl carrier protein + Malonyl-CoA <-> CoA + Malonyl-[acyl-carrier protein]  (cytosol)
   Genes: Acinetobacter_baumannii_ABNIH6__.RAST.CDS.509 or Acinetobacter_baumannii_ABNIH6__.RAST.CDS.1579

Genes: Acinetobacter_baumannii_ABNIH6__.RAST.CDS.19, Acinetobacter_baumannii_ABNIH6__.RAST.CDS.2522, Acinetobacter_baumannii_ABNIH6__.RAST.CDS.1237, Acinetobacter_baumannii_ABNIH6__.RAST.CDS.1713, Acinetobacter_baumannii_ABNIH6__.RAST.CDS.1724, Acinetobacter_baumannii_ABNIH6__.RAST.CDS.1714, Acinetobacter_baumannii_ABNIH6__.RAST.CDS.3718, Acinetobacter_baumannii_ABNIH6__.RAST.CDS.3878, Acinetobacter_baumannii_ABNIH6__.RAST.CDS.2466, Acinetobacter_baumannii_ABNIH6__.RAST.CDS.389, Acinetobacter_baumannii_ABNIH6__.RAST.CDS.3780, Acinetobacter_baumannii_ABNIH6__.RAST.CDS.2388, Acinetobacter_baumannii_ABNIH6__.RAST.CDS.509, Acinetobacter_baumannii_ABNIH6__.RAST.CDS.1579

Subsystem: Fatty acid oxidation